One subsystem of C1R06 (sirno/niche_expansion_data), a genome-scale metabolic model of an organism or community that the file does not name: 5 reactions and 8 genes.
The model file names no subsystems; reactions are grouped by the subsystem or pathway that their identifiers have in BiGG, VMH, KEGG or MetaCyc, so a group may be only a fragment of its pathway.

1. Lacaldehyde reductase (R-propane-1,2-diol forming), EC 1.1.1.77
   H+ + D-Lactaldehyde + NADH ⇌ (R)-Propane-1,2-diol + NAD+  (cytosol)
   Genes: SEED_fig_6666666_304724_peg_3586

2. Methylglyoxal synthase, EC 4.2.3.3
   Dihydroxyacetone phosphate → Methylglyoxal + Phosphate  (cytosol)
   Genes: SEED_fig_6666666_304724_peg_293 (can also be spontaneous)

3. Aldose reductase (methylglyoxal), EC 1.1.1.-
   H+ + Methylglyoxal + NADPH → Acetol + NADP+  (cytosol)
   Genes: SEED_fig_6666666_304724_peg_1506 or SEED_fig_6666666_304724_peg_1897

4. Lactoylglutathione lyase, EC 4.4.1.5
   Reduced glutathione + Methylglyoxal → (R)-S-Lactoylglutathione  (cytosol)
   Genes: SEED_fig_6666666_304724_peg_136

5. Hydroxyacylglutathione hydrolase, EC 3.1.2.6
   H2O + (R)-S-Lactoylglutathione → Reduced glutathione + H+ + D-Lactate  (cytosol)
   Genes: SEED_fig_6666666_304724_peg_263 or SEED_fig_6666666_304724_peg_622 or SEED_fig_6666666_304724_peg_918

Subsystem: Methylglyoxal Metabolism